ecModel (SysBioChalmers/EnzymeConstrained_humanModels): Pantothenate and CoA biosynthesis
Organism: Homo sapiens
57 reactions and 16 genes.

- apo-[ACP] [cytosol] + CoA [cytosol] + 9.9206e-05 prot_Q9NRN7 [extracellular] -> [ACP] [cytosol] + PAP [cytosol]. (No1), encoded by AASDHPPT.
- ATP + pantetheine -> pmet_HMR_4715 in the mitochondria. (arm), encoded by PANK3 or PANK2 or PANK1 or PANK4 or ENSG00000273494.
- 0.00013103 prot_Q9H999 [extracellular] + pmet_HMR_4715 [mitochondria] -> ADP [mitochondria] + H+ [mitochondria] + phosphopantetheine [mitochondria]. (No1), encoded by PANK3.
- ATP [mitochondria] + H+ [mitochondria] + phosphopantetheine [mitochondria] + 6.109e-05 prot_Q13057 [extracellular] -> dephospho-CoA [mitochondria] + PPi [mitochondria]. (No1), encoded by COASY.
- ATP [mitochondria] + dephospho-CoA [mitochondria] + 6.109e-05 prot_Q13057 [extracellular] -> ADP [mitochondria] + CoA [mitochondria] + H+ [mitochondria]. (No1), encoded by COASY.
- 0.00013103 prot_Q9BZ23 [extracellular] + pmet_HMR_4715 [mitochondria] -> ADP [mitochondria] + H+ [mitochondria] + phosphopantetheine [mitochondria]. (No2), encoded by PANK2.
- 0.00013103 prot_Q8TE04 [extracellular] + pmet_HMR_4715 [mitochondria] -> ADP [mitochondria] + H+ [mitochondria] + phosphopantetheine [mitochondria]. (No3), encoded by PANK1.
- 0.00013103 prot_Q9NVE7 [extracellular] + pmet_HMR_4715 [mitochondria] -> ADP [mitochondria] + H+ [mitochondria] + phosphopantetheine [mitochondria]. (No4), encoded by PANK4.
- CoA [lysosome] + H2O [lysosome] + 1.1574e-06 prot_P11117 [extracellular] -> dephospho-CoA [lysosome] + Pi [lysosome]. (No1), encoded by ACP2.
- ATP [cytosol] + dephospho-CoA [cytosol] + 6.109e-05 prot_Q13057 [extracellular] -> ADP [cytosol] + CoA [cytosol] + H+ [cytosol]. (No1), encoded by COASY.
- ATP + pantetheine -> pmet_HMR_4714 in the cytosol. (arm), encoded by PANK3 or PANK2 or PANK1 or PANK4 or ENSG00000273494.
- pmet_HMR_4714 [cytosol] + 0.00013103 prot_Q9H999 [extracellular] -> ADP [cytosol] + H+ [cytosol] + phosphopantetheine [cytosol]. (No1), encoded by PANK3.
- ATP [cytosol] + H+ [cytosol] + phosphopantetheine [cytosol] + 6.109e-05 prot_Q13057 [extracellular] -> dephospho-CoA [cytosol] + PPi [cytosol]. (No1), encoded by COASY.
- dephospho-CoA + H2O -> pmet_HMR_4732 in the cytosol. (arm), encoded by ENPP3 or ENPP1.
- 4.2735e-07 prot_O14638 [extracellular] + pmet_HMR_4732 [cytosol] -> AMP [cytosol] + 2 H+ [cytosol] + phosphopantetheine [cytosol]. (No1), encoded by ENPP3.
- 4.2735e-07 prot_P22413 [extracellular] + pmet_HMR_4732 [cytosol] -> AMP [cytosol] + 2 H+ [cytosol] + phosphopantetheine [cytosol]. (No2), encoded by ENPP1.
- dephospho-CoA [cytosol] + PPi [cytosol] + 5.7238e-05 prot_Q13057 [extracellular] -> ATP [cytosol] + H+ [cytosol] + phosphopantetheine [cytosol]. (reversible) (No1), encoded by COASY.
- pmet_HMR_4714 [cytosol] + 0.00013103 prot_Q9BZ23 [extracellular] -> ADP [cytosol] + H+ [cytosol] + phosphopantetheine [cytosol]. (No2), encoded by PANK2.
- pmet_HMR_4714 [cytosol] + 0.00013103 prot_Q8TE04 [extracellular] -> ADP [cytosol] + H+ [cytosol] + phosphopantetheine [cytosol]. (No3), encoded by PANK1.
- pmet_HMR_4714 [cytosol] + 0.00013103 prot_Q9NVE7 [extracellular] -> ADP [cytosol] + H+ [cytosol] + phosphopantetheine [cytosol]. (No4), encoded by PANK4.
- H+ + N-pantothenoylcysteine -> pmet_HMR_4716 in the cytosol. (arm), encoded by GCDH or SYCE2.
- 2.1044e-05 prot_Q92947 [extracellular] + pmet_HMR_4716 [cytosol] -> CO2 [cytosol] + pantetheine [cytosol]. (No1), encoded by GCDH.
- H2O + pantetheine -> pmet_HMR_4717 in the cytosol. (arm), encoded by VNN1 or VNN2.
- pmet_HMR_4717 [cytosol] + 1.6534e-05 prot_O95497 [extracellular] -> cysteamine [cytosol] + pantothenate [cytosol]. (No1), encoded by VNN1.
- cysteamine + pantothenate -> pmet_HMR_4717_REV in the cytosol. (reversible) (arm), encoded by VNN1 or VNN2.
- 1.6534e-05 prot_O95497 [extracellular] + pmet_HMR_4717_REV [cytosol] -> H2O [cytosol] + pantetheine [cytosol]. (reversible) (No1), encoded by VNN1.
- 1.6534e-05 prot_O95498 [extracellular] + pmet_HMR_4717_REV [cytosol] -> H2O [cytosol] + pantetheine [cytosol]. (reversible) (No2), encoded by VNN2.
- ATP + pantothenate -> pmet_HMR_4718 in the cytosol. (arm), encoded by PANK3 or PANK2 or PANK1 or PANK4 or ENSG00000273494.
- 0.00013103 prot_Q9H999 [extracellular] + pmet_HMR_4718 [cytosol] -> ADP [cytosol] + D-4-phosphopantothenate [cytosol] + H+ [cytosol]. (No1), encoded by PANK3.
- CTP [cytosol] + cysteine [cytosol] + D-4-phosphopantothenate [cytosol] + 0.00052411 prot_Q9HAB8 [extracellular] -> (R)-4-phosphopantothenoyl-cysteine [cytosol] + CMP [cytosol] + H+ [cytosol] + PPi [cytosol]. (No1), encoded by PPCS.
- (R)-4-phosphopantothenoyl-cysteine [cytosol] + H+ [cytosol] + 9.5785e-05 prot_Q96CD2 [extracellular] -> CO2 [cytosol] + phosphopantetheine [cytosol]. (No1), encoded by PPCDC.
- (R)-4-phosphopantothenoyl-cysteine + ADP + H+ -> pmet_HMR_4730 in the cytosol. (arm), encoded by PANK3 or PANK2 or PANK1 or PANK4 or ENSG00000273494.
- 1.0927 prot_Q9H999 [extracellular] + pmet_HMR_4730 [cytosol] -> ATP [cytosol] + N-pantothenoylcysteine [cytosol]. (No1), encoded by PANK3.
- ATP + N-pantothenoylcysteine -> pmet_HMR_4730_REV in the cytosol. (reversible) (arm), encoded by PANK3 or PANK2 or PANK1 or PANK4 or ENSG00000273494.
- 0.00013103 prot_Q9H999 [extracellular] + pmet_HMR_4730_REV [cytosol] -> (R)-4-phosphopantothenoyl-cysteine [cytosol] + ADP [cytosol] + H+ [cytosol]. (reversible) (No1), encoded by PANK3.
- 0.00013103 prot_Q9BZ23 [extracellular] + pmet_HMR_4730_REV [cytosol] -> (R)-4-phosphopantothenoyl-cysteine [cytosol] + ADP [cytosol] + H+ [cytosol]. (reversible) (No2), encoded by PANK2.
- 0.00013103 prot_Q8TE04 [extracellular] + pmet_HMR_4730_REV [cytosol] -> (R)-4-phosphopantothenoyl-cysteine [cytosol] + ADP [cytosol] + H+ [cytosol]. (reversible) (No3), encoded by PANK1.
- 0.00013103 prot_Q9NVE7 [extracellular] + pmet_HMR_4730_REV [cytosol] -> (R)-4-phosphopantothenoyl-cysteine [cytosol] + ADP [cytosol] + H+ [cytosol]. (reversible) (No4), encoded by PANK4.
- 1.0927 prot_Q9BZ23 [extracellular] + pmet_HMR_4730 [cytosol] -> ATP [cytosol] + N-pantothenoylcysteine [cytosol]. (No2), encoded by PANK2.
- 1.0927 prot_Q8TE04 [extracellular] + pmet_HMR_4730 [cytosol] -> ATP [cytosol] + N-pantothenoylcysteine [cytosol]. (No3), encoded by PANK1.
- 1.0927 prot_Q9NVE7 [extracellular] + pmet_HMR_4730 [cytosol] -> ATP [cytosol] + N-pantothenoylcysteine [cytosol]. (No4), encoded by PANK4.
- 0.00013103 prot_Q9BZ23 [extracellular] + pmet_HMR_4718 [cytosol] -> ADP [cytosol] + D-4-phosphopantothenate [cytosol] + H+ [cytosol]. (No2), encoded by PANK2.
- 0.00013103 prot_Q8TE04 [extracellular] + pmet_HMR_4718 [cytosol] -> ADP [cytosol] + D-4-phosphopantothenate [cytosol] + H+ [cytosol]. (No3), encoded by PANK1.
- 0.00013103 prot_Q9NVE7 [extracellular] + pmet_HMR_4718 [cytosol] -> ADP [cytosol] + D-4-phosphopantothenate [cytosol] + H+ [cytosol]. (No4), encoded by PANK4.
- pmet_HMR_4717 [cytosol] + 1.6534e-05 prot_O95498 [extracellular] -> cysteamine [cytosol] + pantothenate [cytosol]. (No2), encoded by VNN2.
- pmet_HMR_4716 [cytosol] + 2.1044e-05 prot_Q6PIF2 [extracellular] -> CO2 [cytosol] + pantetheine [cytosol]. (No2), encoded by SYCE2.
- (R)-4-phosphopantothenoyl-cysteine + ADP + H+ -> pmet_HMR_4731 in the mitochondria. (arm), encoded by PANK3 or PANK2 or PANK1 or PANK4 or ENSG00000273494.
- 1.0927 prot_Q9H999 [extracellular] + pmet_HMR_4731 [mitochondria] -> ATP [mitochondria] + N-pantothenoylcysteine [mitochondria]. (No1), encoded by PANK3.
- ATP + N-pantothenoylcysteine -> pmet_HMR_4731_REV in the mitochondria. (reversible) (arm), encoded by PANK3 or PANK2 or PANK1 or PANK4 or ENSG00000273494.
- 0.00013103 prot_Q9H999 [extracellular] + pmet_HMR_4731_REV [mitochondria] -> (R)-4-phosphopantothenoyl-cysteine [mitochondria] + ADP [mitochondria] + H+ [mitochondria]. (reversible) (No1), encoded by PANK3.
- (R)-4-phosphopantothenoyl-cysteine [mitochondria] + H+ [mitochondria] + 9.5785e-05 prot_Q96CD2 [extracellular] -> CO2 [mitochondria] + phosphopantetheine [mitochondria]. (No1), encoded by PPCDC.
- 0.00013103 prot_Q9BZ23 [extracellular] + pmet_HMR_4731_REV [mitochondria] -> (R)-4-phosphopantothenoyl-cysteine [mitochondria] + ADP [mitochondria] + H+ [mitochondria]. (reversible) (No2), encoded by PANK2.
- 0.00013103 prot_Q8TE04 [extracellular] + pmet_HMR_4731_REV [mitochondria] -> (R)-4-phosphopantothenoyl-cysteine [mitochondria] + ADP [mitochondria] + H+ [mitochondria]. (reversible) (No3), encoded by PANK1.
- 0.00013103 prot_Q9NVE7 [extracellular] + pmet_HMR_4731_REV [mitochondria] -> (R)-4-phosphopantothenoyl-cysteine [mitochondria] + ADP [mitochondria] + H+ [mitochondria]. (reversible) (No4), encoded by PANK4.
- 1.0927 prot_Q9BZ23 [extracellular] + pmet_HMR_4731 [mitochondria] -> ATP [mitochondria] + N-pantothenoylcysteine [mitochondria]. (No2), encoded by PANK2.
- 1.0927 prot_Q8TE04 [extracellular] + pmet_HMR_4731 [mitochondria] -> ATP [mitochondria] + N-pantothenoylcysteine [mitochondria]. (No3), encoded by PANK1.
- 1.0927 prot_Q9NVE7 [extracellular] + pmet_HMR_4731 [mitochondria] -> ATP [mitochondria] + N-pantothenoylcysteine [mitochondria]. (No4), encoded by PANK4.

Genes: COASY, AASDHPPT, PANK3, PANK2, PANK1, PANK4, ENSG00000273494, GCDH, SYCE2, VNN1, VNN2, PPCS, PPCDC, ENPP3, ENPP1, ACP2